Fusarium_graminearum_carvefungi (JorgeAEP/JorgeEspejel_MasterThesis): Streptomycin biosynthesis
Organism: Fusarium graminearum
3 reactions and 3 genes.
The model file names no subsystems; reactions are grouped by the subsystem or pathway that their identifiers have in BiGG, VMH, KEGG or MetaCyc, so a group may be only a fragment of its pathway.

1. 1D-myo-inositol-3-phosphate lyase (isomerizing) (5.5.1.4)
   alpha-D-glucose 6-phosphate(2-) => 1D-myo-inositol 1-phosphate  (cytosol)
   Genes: XP_011318847.1

2. 1D-myo-inositol-3-phosphate lyase (isomerizing) (5.5.1.4)
   alpha-D-glucose 6-phosphate(2-) => 1D-myo-inositol 3-phosphate  (cytosol)
   Genes: XP_011318847.1

3. 1D-myo-inositol 3-phosphate phosphohydrolase (3.1.3.25)
   H2O + 1D-myo-inositol 3-phosphate => myo-Inositol + phosphate  (cytosol)
   Genes: XP_011324277.1 or XP_011317827.1

Genes: XP_011324277.1, XP_011317827.1, XP_011318847.1